AGORA2 Streptococcus oralis SK304: Ubiquinone and other terpenoid-quinone biosynthesis
Organism: Streptococcus oralis SK304
9 reactions.

1. 2-octaprenyl-6-methoxyphenol hydroxylase (anaerobic), EC 1.14.13.-
   2-Octaprenyl-6-methoxyphenol + 2 ATP + 3 H2O + NAD+ -> 2-Octaprenyl-6-methoxy-1,4-benzoquinol + 2 ADP + 3 H+ + NADH + 2 phosphate  (cytosol)

2. 2-Octaprenyl-6-methoxy-benzoquinol methylase, EC 2.1.1.201
   2-Octaprenyl-6-methoxy-1,4-benzoquinol + S-Adenosyl-L-methionine -> 2-Octaprenyl-3-methyl-6-methoxy- 1,4-benzoquinol + S-Adenosyl-L-homocysteine + H+  (cytosol)

3. 2-Octaprenyl-3-methyl-6-methoxy-1,4-benzoquinol hydroxylase (anaerobic), EC 1.14.13.-
   2-Octaprenyl-3-methyl-6-methoxy- 1,4-benzoquinol + 2 ATP + 3 H2O + NAD+ -> 2-Octaprenyl-3-methyl-5-hydroxy-6-methoxy-1,4-benzoquinol + 2 ADP + 3 H+ + NADH + 2 phosphate  (cytosol)

4. 3-Dimethylubiquinonol 3-methyltransferase, EC 2.1.1.64
   2-Octaprenyl-3-methyl-5-hydroxy-6-methoxy-1,4-benzoquinol + S-Adenosyl-L-methionine -> S-Adenosyl-L-homocysteine + H+ + Ubiquinol-8  (cytosol)

5. S-adenosylmethione:2-demthylmenaquinone methyltransferase (menaquinone 7), reversed, EC 2.1.1.163
   S-Adenosyl-L-homocysteine + H+ + Menaquinone 7 -> 2-Demethylmenaquinone 7 + S-Adenosyl-L-methionine  (cytosol)

6. 1,4-dihydroxy-2-naphthoate polyprenyltransferase, EC 2.5.1.74
   2-Demethylmenaquinone 7 + CO2 + NADH + Diphosphate -> 1,4-Dihydroxy-2-naphthoate + all-trans-Heptaprenyl diphosphate + NAD+  (cytosol)

7. 1,4-dihydroxy-2-naphthoate octaprenyltransferase, EC 2.5.1.74
   1,4-Dihydroxy-2-naphthoate + H+ + all-trans-Octaprenyl diphosphate -> 2-Demethylmenaquinol 8 + CO2 + Diphosphate  (cytosol)

8. S-adenosylmethione:2-demthylmenaquinole methyltransferase (menaquinone 8), EC 2.1.1.163
   2-Demethylmenaquinol 8 + S-Adenosyl-L-methionine -> S-Adenosyl-L-homocysteine + H+ + Menaquinol 8  (cytosol)

9. 2-Octaprenylphenol hydroxylase (anaerobic)
   2-Octaprenylphenol + 2 ATP + 3 H2O + NAD+ -> 2-Octaprenyl-6-hydroxyphenol + 2 ADP + 3 H+ + NADH + 2 phosphate  (cytosol)